A KEGG organism pathway
Organism: Loxodonta africana (African savanna elephant) (Eukaryotes > Animals > Mammals > Proboscidea)
The steps and any description are KEGG's general ones. This genome's genes are matched to them by orthology.

## Reaction sequence 1
(1) Glycerone phosphate <=> D-Glyceraldehyde 3-phosphate. D-Glyceraldehyde 3-phosphate <=> Glycerone phosphate (R01015, EC 5.3.1.1). Catalysed by triosephosphate isomerase (TIM): TPI1 (100675851).
(2) D-Glyceraldehyde 3-phosphate <=> 3-Phospho-D-glyceroyl phosphate. D-Glyceraldehyde 3-phosphate + Orthophosphate + NAD+ <=> 3-Phospho-D-glyceroyl phosphate + NADH + H+ (R01061, EC 1.2.1.12). Catalysed by glyceraldehyde 3-phosphate dehydrogenase (phosphorylating): GAPDH (100141375), 104845884, 104846724.
(3) 3-Phospho-D-glyceroyl phosphate <=> 3-Phospho-D-glycerate. ATP + 3-Phospho-D-glycerate <=> ADP + 3-Phospho-D-glyceroyl phosphate (R01512, EC 2.7.2.3). Catalysed by phosphoglycerate kinase: PGK1 (100657075), PGK2 (100673913).
(4) 3-Phospho-D-glycerate <=> 2-Phospho-D-glycerate. 2-Phospho-D-glycerate <=> 3-Phospho-D-glycerate (R01518, EC 5.4.2.11). Catalysed by 2,3-bisphosphoglycerate-dependent phosphoglycerate mutase: PGAM2 (100657095), PGAM1 (100672423).
(5) 2-Phospho-D-glycerate <=> Phosphoenolpyruvate. 2-Phospho-D-glycerate <=> Phosphoenolpyruvate + H2O (R00658, EC 4.2.1.11). Catalysed by enolase 1/2/3: ENO3 (100654441), ENO1 (100668262), ENO2 (100676421); enolase 4: ENO4 (100676131).
(6) Phosphoenolpyruvate => Pyruvate. ATP + Pyruvate <=> ADP + Phosphoenolpyruvate (R00200, EC 2.7.1.40). Catalysed by pyruvate kinase: PKM (100676056); pyruvate kinase isozymes R/L: PKLR (100659553).

## Reaction sequence 2
(1) Ammonia => Carbamoyl phosphate. 2 ATP + Ammonia + CO2 + H2O <=> 2 ADP + Orthophosphate + Carbamoyl phosphate (R00149, EC 6.3.4.16). Catalysed by carbamoyl-phosphate synthase (ammonia): CPS1 (100669826).
(2) Carbamoyl phosphate + L-Ornithine => L-Citrulline. Carbamoyl phosphate + L-Ornithine <=> Orthophosphate + L-Citrulline (R01398, EC 2.1.3.3). Catalysed by ornithine carbamoyltransferase: OTC (100668000).
(3) L-Citrulline + L-Aspartate => N-(L-Arginino)succinate. ATP + L-Citrulline + L-Aspartate <=> AMP + Diphosphate + N-(L-Arginino)succinate (R01954, EC 6.3.4.5). Catalysed by argininosuccinate synthase: ASS1 (100657710).
(4) N-(L-Arginino)succinate => L-Arginine + Fumarate. N-(L-Arginino)succinate <=> Fumarate + L-Arginine (R01086, EC 4.3.2.1). Catalysed by argininosuccinate lyase: ASL (100664394).
(5) L-Arginine => L-Ornithine + Urea. L-Arginine + H2O <=> L-Ornithine + Urea (R00551, EC 3.5.3.1). Catalysed by arginase: ARG2 (100659331), ARG1 (100675146).

## Reaction sequence 3
(1) D-Fructose 6-phosphate + D-Glyceraldehyde 3-phosphate <=> D-Erythrose 4-phosphate + D-Xylulose 5-phosphate (R01067, EC 2.2.1.1). Catalysed by transketolase: TKTL2 (100656150), TKT (100660280), TKTL1 (100668019).
(2) D-Erythrose 4-phosphate + D-Fructose 6-phosphate <=> Sedoheptulose 7-phosphate + D-Glyceraldehyde 3-phosphate. Sedoheptulose 7-phosphate + D-Glyceraldehyde 3-phosphate <=> D-Erythrose 4-phosphate + D-Fructose 6-phosphate (R08575, EC 2.2.1.2). Catalysed by transaldolase: TALDO1 (100657121).
(3) Sedoheptulose 7-phosphate + D-Glyceraldehyde 3-phosphate <=> D-Ribose 5-phosphate + D-Xylulose 5-phosphate (R01641, EC 2.2.1.1). Catalysed by transketolase: TKTL2, TKT, TKTL1.
(4) D-Xylulose 5-phosphate <=> D-Ribulose 5-phosphate. D-Ribulose 5-phosphate <=> D-Xylulose 5-phosphate (R01529, EC 5.1.3.1). Catalysed by ribulose-phosphate 3-epimerase: RPE (100670970).
(5) D-Ribulose 5-phosphate <=> D-Ribose 5-phosphate. D-Ribose 5-phosphate <=> D-Ribulose 5-phosphate (R01056, EC 5.3.1.6). Catalysed by ribose 5-phosphate isomerase A: RPIA (100671415).

## Reaction sequence 4
(1) Oxaloacetate + Acetyl-CoA => Citrate. Citrate + CoA <=> Acetyl-CoA + H2O + Oxaloacetate (R00351, EC 2.3.3.1). Catalysed by citrate synthase: CS (100141374).
(2) Citrate => Isocitrate. Citrate <=> cis-Aconitate + H2O (R01325, EC 4.2.1.3). Catalysed by aconitate hydratase: ACO1 (100654682), ACO2 (100656628). Then: Isocitrate <=> cis-Aconitate + H2O (R01900, EC 4.2.1.3). Catalysed by aconitate hydratase: ACO1, ACO2. Alternatively: Citrate <=> Isocitrate (R01324, EC 4.2.1.3). Catalysed by aconitate hydratase: ACO1, ACO2.
(3) Isocitrate => 2-Oxoglutarate. Isocitrate + NADP+ <=> Oxalosuccinate + NADPH + H+ (R01899, EC 1.1.1.42). Catalysed by isocitrate dehydrogenase: IDH1 (100141373), IDH2 (100662212). Then: Oxalosuccinate <=> 2-Oxoglutarate + CO2 (R00268, EC 1.1.1.42). Catalysed by isocitrate dehydrogenase: IDH1, IDH2. Alternatively: Isocitrate + NADP+ <=> 2-Oxoglutarate + CO2 + NADPH + H+ (R00267, EC 1.1.1.42). Catalysed by isocitrate dehydrogenase: IDH1, IDH2. Alternatively: Isocitrate + NAD+ <=> 2-Oxoglutarate + CO2 + NADH + H+ (R00709, EC 1.1.1.41). Catalysed by isocitrate dehydrogenase (NAD+): IDH3G (100654370), IDH3A (100660691), IDH3B (100675574), 111751222.

## Reaction sequence 5
(1) 3-Phospho-D-glycerate <=> 3-Phosphonooxypyruvate. 3-Phospho-D-glycerate + NAD+ <=> 3-Phosphonooxypyruvate + NADH + H+ (R01513, EC 1.1.1.95). Catalysed by D-3-phosphoglycerate dehydrogenase / 2-oxoglutarate reductase: PHGDH (100664934).
(2) 3-Phosphonooxypyruvate <=> O-Phospho-L-serine. O-Phospho-L-serine + 2-Oxoglutarate <=> 3-Phosphonooxypyruvate + L-Glutamate (R04173, EC 2.6.1.52). Catalysed by phosphoserine aminotransferase: PSAT1 (100677627).
(3) O-Phospho-L-serine => L-Serine. O-Phospho-L-serine + H2O <=> L-Serine + Orthophosphate (R00582, EC 3.1.3.3). Catalysed by phosphoserine phosphatase: PSPH (100668752).

## Reaction sequence 6
(1) L-Glutamate => L-Glutamyl 5-phosphate. ATP + L-Glutamate <=> ADP + L-Glutamyl 5-phosphate (R00239, EC 2.7.2.11). Catalysed by delta-1-pyrroline-5-carboxylate synthetase: ALDH18A1 (100675091).
(2) L-Glutamyl 5-phosphate => L-Glutamate 5-semialdehyde. L-Glutamate 5-semialdehyde + Orthophosphate + NADP+ <=> L-Glutamyl 5-phosphate + NADPH + H+ (R03313, EC 1.2.1.41). Catalysed by delta-1-pyrroline-5-carboxylate synthetase: ALDH18A1.
(3) L-Glutamate 5-semialdehyde => (S)-1-Pyrroline-5-carboxylate. L-Glutamate 5-semialdehyde <=> (S)-1-Pyrroline-5-carboxylate + H2O (R03314). Non-enzymatic.
(4) (S)-1-Pyrroline-5-carboxylate => L-Proline. L-Proline + NADP+ <=> (S)-1-Pyrroline-5-carboxylate + NADPH + H+ (R01251, EC 1.5.1.2). Catalysed by pyrroline-5-carboxylate reductase: PYCR2 (100662385), PYCR1 (100669316), PYCR3 (100675057).

## Reaction sequence 7
(1) L-Serine + L-Homocysteine => L-Cystathionine. L-Serine + L-Homocysteine <=> L-Cystathionine + H2O (R01290, EC 4.2.1.22). Catalysed by cystathionine beta-synthase: CBS (100658430).
(2) L-Cystathionine => L-Cysteine. L-Cystathionine + H2O <=> L-Cysteine + Ammonia + 2-Oxobutanoate (R01001, EC 4.4.1.1). Catalysed by cystathionine gamma-lyase: CTH (100675573).

## Further reactions
  3-Methyl-2-oxobutanoic acid <=> L-Valine. L-Valine + 2-Oxoglutarate <=> 3-Methyl-2-oxobutanoic acid + L-Glutamate (R01214, EC 2.6.1.42). Catalysed by branched-chain amino acid aminotransferase: BCAT2 (100661610), BCAT1 (100666136).
  (S)-3-Methyl-2-oxopentanoic acid <=> L-Isoleucine. L-Isoleucine + 2-Oxoglutarate <=> (S)-3-Methyl-2-oxopentanoic acid + L-Glutamate (R02199, EC 2.6.1.42). Catalysed by branched-chain amino acid aminotransferase: BCAT2, BCAT1.
  L-Homocysteine => L-Methionine. 5-Methyltetrahydrofolate + L-Homocysteine <=> Tetrahydrofolate + L-Methionine (R00946, EC 2.1.1.13). Catalysed by 5-methyltetrahydrofolate--homocysteine methyltransferase: MTR (100676705).
  L-Glutamate => N-Acetyl-L-glutamate. Acetyl-CoA + L-Glutamate <=> CoA + N-Acetyl-L-glutamate (R00259, EC 2.3.1.1). Catalysed by N-acetylglutamate synthase: NAGS (100676437).
  L-Threonine => 2-Oxobutanoate. L-Threonine <=> 2-Oxobutanoate + Ammonia (R00996, EC 4.3.1.19). Catalysed by L-serine/L-threonine ammonia-lyase: SDS (100657390), SDSL (100676263).
  L-Methionine => S-Adenosyl-L-methionine. Orthophosphate + Diphosphate + S-Adenosyl-L-methionine <=> ATP + L-Methionine + H2O (R00177, EC 2.5.1.6). Catalysed by S-adenosylmethionine synthetase: MAT2A (100656822), MAT2B (100660731), MAT1A (100662516).
  N-Acetylornithine => L-Ornithine. N-Acetylornithine + H2O <=> Acetate + L-Ornithine (R00669, EC 3.5.1.14). Catalysed by aminoacylase: ACY1 (100663232).
  D-Fructose 6-phosphate <=> D-Fructose 1,6-bisphosphate. ATP + D-Fructose 6-phosphate <=> ADP + D-Fructose 1,6-bisphosphate (R00756, EC 2.7.1.11). Catalysed by 6-phosphofructokinase 1: PFKL (100660422), PFKP (100661148), PFKM (100676111).
  D-Fructose 1,6-bisphosphate <=> D-Glyceraldehyde 3-phosphate. D-Fructose 1,6-bisphosphate <=> Glycerone phosphate + D-Glyceraldehyde 3-phosphate (R01068, EC 4.1.2.13). Catalysed by fructose-bisphosphate aldolase, class I: ALDOA (100659088), ALDOC (100667421), ALDOB (100669934).
  Phenylpyruvate => L-Phenylalanine. L-Phenylalanine + 2-Oxoglutarate <=> Phenylpyruvate + L-Glutamate (R00694, EC 2.6.1.1). Catalysed by aspartate aminotransferase, cytoplasmic: GOT1 (100666637), GOT1L1 (100674813); aspartate aminotransferase, mitochondrial: GOT2 (100662129).
  3-(4-Hydroxyphenyl)pyruvate => L-Tyrosine. L-Tyrosine + 2-Oxoglutarate <=> 3-(4-Hydroxyphenyl)pyruvate + L-Glutamate (R00734, EC 2.6.1.1). Catalysed by aspartate aminotransferase, cytoplasmic: GOT1, GOT1L1; aspartate aminotransferase, mitochondrial: GOT2.
  D-Ribose 5-phosphate => 5-Phospho-alpha-D-ribose 1-diphosphate. ATP + D-Ribose 5-phosphate <=> AMP + 5-Phospho-alpha-D-ribose 1-diphosphate (R01049, EC 2.7.6.1). Catalysed by ribose-phosphate pyrophosphokinase: PRPS1L1 (100663682), PRPS2 (100669208), PRPS1 (100672450).
  Pyruvate => Oxaloacetate. ATP + Pyruvate + HCO3- <=> ADP + Orthophosphate + Oxaloacetate (R00344, EC 6.4.1.1). Catalysed by pyruvate carboxylase: PC (100672755).
  L-Aspartate <=> Oxaloacetate. L-Aspartate + 2-Oxoglutarate <=> Oxaloacetate + L-Glutamate (R00355, EC 2.6.1.1). Catalysed by aspartate aminotransferase, cytoplasmic: GOT1, GOT1L1; aspartate aminotransferase, mitochondrial: GOT2.
  L-Aspartate => L-Asparagine. ATP + L-Aspartate + L-Glutamine + H2O <=> AMP + Diphosphate + L-Asparagine + L-Glutamate (R00578, EC 6.3.5.4). Catalysed by asparagine synthase (glutamine-hydrolysing): ASNS (100671070).
  L-Glutamate => L-Glutamine. ATP + L-Glutamate + Ammonia <=> ADP + Orthophosphate + L-Glutamine (R00253, EC 6.3.1.2). Catalysed by glutamine synthetase: GLUL (100673871).
  L-Threonine <=> Glycine. L-Threonine <=> Glycine + Acetaldehyde (R00751, EC 4.1.2.48). Catalysed by threonine aldolase: 100663445.
  Glycine <=> L-Serine. 5,10-Methylenetetrahydrofolate + Glycine + H2O <=> Tetrahydrofolate + L-Serine (R00945, EC 2.1.2.1). Catalysed by glycine hydroxymethyltransferase: SHMT1 (100670374), SHMT2 (100676104).
  L-Serine => Pyruvate. L-Serine <=> Pyruvate + Ammonia (R00220, EC 4.3.1.17, 4.3.1.19). Catalysed by L-serine/L-threonine ammonia-lyase: SDS, SDSL.
  2-Oxoglutarate <=> L-Glutamate. L-Alanine + 2-Oxoglutarate <=> Pyruvate + L-Glutamate (R00258, EC 2.6.1.2). Catalysed by alanine transaminase: GPT (100664054), GPT2 (100668654).
  (S)-1-Pyrroline-5-carboxylate => L-Proline. L-Proline + NAD+ <=> (S)-1-Pyrroline-5-carboxylate + NADH + H+ (R01248, EC 1.5.1.2). Catalysed by pyrroline-5-carboxylate reductase: PYCR2, PYCR1, PYCR3.
  L-Phenylalanine => L-Tyrosine. Tetrahydrobiopterin + L-Phenylalanine + Oxygen <=> Dihydrobiopterin + L-Tyrosine + H2O (R01795, EC 1.14.16.1). Catalysed by phenylalanine-4-hydroxylase: PAH (100665000).
  L-Leucine <=> 4-Methyl-2-oxopentanoate. L-Leucine + 2-Oxoglutarate <=> 4-Methyl-2-oxopentanoate + L-Glutamate (R01090, EC 2.6.1.42). Catalysed by branched-chain amino acid aminotransferase: BCAT2, BCAT1.

Name of this pathway: Biosynthesis of amino acids - Loxodonta africana (African savanna elephant)
KEGG pathway lav01230
Class: Pathway map

This map presents a modular architecture of the biosynthesis pathways of twenty amino acids, which may be viewed as consisting of the core part and its extensions. The core part is the KEGG module for conversion of three-carbon compounds from glyceraldehyde-3P to pyruvate, together with the pathways around serine and glycine. This KEGG module is the most conserved one in the KEGG MODULE database and is found in almost all the completely sequenced genomes. The extensions are the pathways containing the reaction modules RM001, RM033, RM032, and RM002 for biosynthesis of branched-chain amino acids (left) and basic amino acids (bottom), and the pathways for biosynthesis of histidine and aromatic amino acids (top right). It is interesting to note that the so-called essential amino acids that cannot be synthesized in human and other organisms generally appear in these extensions. Furthermore, the bottom extension of basic amino acids appears to be most divergent containing multiple pathways for lysine biosynthesis and multiple gene sets for arginine biosynthesis.

## Modules complete in this genome
  Serine biosynthesis, glycerate-3P => serine (M00020)
  Urea cycle (M00029)
  Cysteine biosynthesis, homocysteine + serine => cysteine (M00338)
  Citrate cycle, first carbon oxidation, oxaloacetate => 2-oxoglutarate (M00010)
  Glycolysis, core module involving three-carbon compounds (M00002)
  PRPP biosynthesis, ribose-5P => PRPP (M00005)
  Pentose phosphate pathway, non-oxidative phase, fructose-6P => ribose-5P (M00007)
  Proline biosynthesis, glutamate => proline (M00015)
  Arginine biosynthesis, ornithine => arginine (M00844)
